SRR9274767.asm1 (Gibbons-Lab/2021_microbiome_course_data): Glycine and Serine Metabolism
Organism: an organism or community that the file does not name
15 reactions and 18 genes.
The model file names no subsystems; reactions are grouped by the subsystem or pathway that their identifiers have in BiGG, VMH, KEGG or MetaCyc, so a group may be only a fragment of its pathway.

1. 4-hydroxy-L-threonine aldolase
   4-Hydroxy-L-threonine <-> Glycolaldehyde + Glycine  (cytosol)

2. Glycine hydroxymethyltransferase, reversible, EC 2.1.2.1
   L-Serine + 5,6,7,8-Tetrahydrofolate <-> Glycine + H2O + 5,10-Methylenetetrahydrofolate  (cytosol)
   Genes: k141_1382_2 or k141_1382_3

3. Glycine C-acetyltransferase, EC 2.3.1.29, 2.3.1.37
   Acetyl-CoA + Glycine <-> L-2-Amino-3-oxobutanoate + CoA  (cytosol)
   Genes: k141_2073_1

4. (S)-alpha-hydroxyglutarate dehydrogenase, EC 1.1.1.272, 1.1.1.399
   (S)-2-Hydroxyglutarate + NAD+ <-> 2-Oxoglutarate + H+ + NADH  (cytosol)
   Genes: k141_1176_7

5. D-serine dehydrogenase
   NADP+ + D-Serine <-> 2-Aminomalonate semialdehyde + H+ + NADPH  (cytosol)
   Genes: k141_2804_4

6. L-serine dehydrogenase, EC 1.1.1.276
   NADP+ + L-Serine <-> 2-Aminomalonate semialdehyde + H+ + NADPH  (cytosol)
   Genes: k141_2804_4

7. Glycerate kinase, EC 2.7.1.165, 2.7.1.31
   ATP + (R)-Glycerate -> D-Glycerate 2-phosphate + ADP + H+  (cytosol)
   Genes: k141_2723_2

8. Homoserine dehydrogenase  NADH   irreversible, EC 1.1.1.3
   L-Aspartate 4-semialdehyde + H+ + NADH -> L-Homoserine + NAD+  (cytosol)
   Genes: k141_2955_2

9. Phosphoglycerate dehydrogenase, EC 1.1.1.95
   3-Phospho-D-glycerate + NAD+ -> 3-Phosphohydroxypyruvate + H+ + NADH  (cytosol)
   Genes: k141_1176_7 or k141_1555_1 or k141_1572_2 or k141_2953_1 or (k141_1176_7 and k141_2953_1)

10. Phosphoserine transaminase, EC 2.6.1.52
   3-Phosphohydroxypyruvate + L-Glutamate -> 2-Oxoglutarate + O-Phospho-L-serine  (cytosol)

11. Phosphoserine phosphatase (L-serine), EC 3.1.3.3
   H2O + O-Phospho-L-serine -> Phosphate + L-Serine  (cytosol)
   Genes: k141_2658_2

12. L-serine deaminase, EC 4.3.1.15, 4.3.1.17, 4.3.1.19
   L-Serine -> Ammonium + Pyruvate  (cytosol)
   Genes: k141_1293_19 or k141_1740_3

13. Phospho-L-serine phosphatase (periplasmic), EC 3.1.3.3
   H2O + O-Phospho-L-serine -> Phosphate + L-Serine  (periplasm)
   Genes: k141_2347_10

14. D-serine deaminase, EC 4.3.1.18
   D-Serine -> Ammonium + Pyruvate  (cytosol)
   Genes: k141_1740_3

15. L-threonine dehydrogenase, EC 1.1.1.103
   NAD+ + L-Threonine -> L-2-Amino-3-oxobutanoate + H+ + NADH  (cytosol)
   Genes: k141_2803_1 or k141_2816_1 or k141_2867_2 or k141_3234_8

Genes: k141_1176_7, k141_2804_4, k141_1382_2, k141_1382_3, k141_2073_1, k141_2723_2, k141_2955_2, k141_1555_1, k141_1572_2, k141_2953_1, k141_2658_2, k141_2347_10, k141_1740_3, k141_1293_19, k141_2803_1, k141_2816_1, k141_2867_2, k141_3234_8